RA10 (SystemsBioinformatics/pub-data): L-lysine biosynthesis VI
Organism: Pseudomonas putida KT2440
6 reactions and 8 genes.

1. aspartate semialdehyde dehydrogenase;aspartate-semialdehyde dehydrogenase;aspartate-beta-semialdehyde dehydrogenase, EC 1.2.1.11
   L-aspartate-semialdehyde + NADP+ + phosphate <=> L-aspartyl-4-phosphate + NADPH + H+  (system)
   Genes: PP_1989 or PP_1992

2. aspartate kinase;aspartokinase, EC 2.7.2.4
   ATP + L-aspartate <=> ADP + L-aspartyl-4-phosphate  (system)
   Genes: PP_4473

3. 4-hydroxy-tetrahydrodipicolinate synthase, EC 4.3.3.7
   L-aspartate-semialdehyde + pyruvate => (2S,4S)-4-hydroxy-2,3,4,5-tetrahydrodipicolinate + H+ + H2O  (system)
   Genes: PP_1237
   Evidence: PMID 20503968

4. 4-hydroxy-tetrahydrodipicolinate reductase, EC 1.17.1.8
   (2S,4S)-4-hydroxy-2,3,4,5-tetrahydrodipicolinate + NADPH + H+ => (S)-2,3,4,5-tetrahydrodipicolinate + NADP+ + H2O  (system)
   Genes: PP_4725
   Evidence: PMID 4378965

5. diaminopimelate epimerase, EC 5.1.1.7
   L,L-diaminopimelate <=> meso-diaminopimelate  (system)
   Genes: PP_5228

6. diaminopimelate decarboxylase, EC 4.1.1.20
   meso-diaminopimelate + H+ => CO2 + L-lysine  (system)
   Genes: PP_2077 or PP_5227

Genes: PP_1989, PP_1992, PP_2077, PP_5227, PP_4473, PP_4725, PP_1237, PP_5228